674529.0 (lanl/friendlyNets): Pyruvate metabolism
Organism: Bacteroides faecis
6 reactions and 7 genes.
The model file names no subsystems; reactions are grouped by the subsystem or pathway that their identifiers have in BiGG, VMH, KEGG or MetaCyc, so a group may be only a fragment of its pathway.

1. oxaloacetate carboxy-lyase (pyruvate-forming) (rxn00162_c0), EC 1.1.1.38, 1.1.1.40, 4.1.1.112
   Oxaloacetate + H+ → CO2 + Pyruvate  (cytosol)
   Genes: K6V30_RS10630 or K6V30_RS22015

2. (R)-Lactate:NAD+ oxidoreductase (rxn00500_c0), EC 1.1.1.28
   NAD + D-Lactate ⇌ NADH + Pyruvate + H+  (cytosol)
   Genes: K6V30_RS21445

3. ATP:pyruvate,phosphate phosphotransferase (rxn00151_c0), EC 2.7.9.1
   ATP + Phosphate + Pyruvate → PPi + AMP + Phosphoenolpyruvate + 2 H+  (cytosol)
   Genes: ppdK

4. (S)-Malate:NADP+ oxidoreductase(oxaloacetate-decarboxylating) (rxn00161_c0), EC 1.1.1.40
   NADP + L-Malate → NADPH + CO2 + Pyruvate  (cytosol)
   Genes: K6V30_RS24020

5. Acetyl-CoA:formate C-acetyltransferase (rxn00157_c0), EC 2.3.1.54
   Acetyl-CoA + Formate → CoA + Pyruvate  (cytosol)
   Genes: pflB

6. (R)-S-Lactoylglutathione methylglyoxal-lyase (isomerizing) (rxn01834_c0), EC 4.4.1.5
   (R)-S-Lactoylglutathione ⇌ GSH + 2-Oxopropanal  (cytosol)
   Genes: K6V30_RS21470